O-glycan degradation in Escherichia coli DEC13E
Subsystem of AGORA2 Escherichia coli DEC13E, a genome-scale metabolic model of Escherichia coli DEC13E, version 2.01. It holds 5 reactions and 3 genes.

- CMP-N-acetyl-beta-neuraminate(2-) + ganglioside GM1 ⇌ CMP + GD1b + H+ in the cytosol. GD1b synthase, encoded by BD77_RS20450 or WP_000347235.1.
- N-Acetyl-D-galactosaminyl-1,4-beta-N-acetylneuraminyl-2,3-alpha-D- galactosyl-1,4-beta-D-glucosylceramide + CMP-N-acetyl-beta-neuraminate(2-) ⇌ CMP + GD2 + H+ in the cytosol. GD2 synthase, encoded by BD77_RS20450 or WP_000347235.1.
- CMP-N-acetyl-beta-neuraminate(2-) + GT1a ⇌ CMP + GQ1 + H+ in the cytosol. GQ1 synthase, encoded by BD77_RS20450 or WP_000347235.1.
- CMP-N-acetyl-beta-neuraminate(2-) + N-acetylneuraminosyl-D-galactosyl-N-acetyl-D-galactosaminyl-(N-acetylneuraminosyl)-D-galactosyl-D-glucosylceramide dianion ⇌ CMP + GT1b + H+ in the cytosol. GT1b synthase, encoded by WP_000347235.1 or BD77_RS20450.
- GT1b + H2O → N-acetylneuraminate + GD1b in the cytosol. Sialidase, Cytosol (Neu2), encoded by WP_000871512.1.